Pathway: Metabolic pathways - Etheostoma cragini (Arkansas darter) (part 9 of 12)
KEGG pathway ecra01100
Organism: Etheostoma cragini (Arkansas darter) (Eukaryotes > Animals > Fishes > other Teleostei)
Derived from the reference map by orthology, which does not show that the pathway is active here.

[Further reactions]
  Links Enzyme N6-(lipoyl)lysine + 4-Methyl-2-oxopentanoate and [Dihydrolipoyllysine-residue (2-methylpropanoyl)transferase] S-(3-methylbutanoyl)dihydrolipoyllysine. 4-Methyl-2-oxopentanoate + Enzyme N6-(lipoyl)lysine <=> [Dihydrolipoyllysine-residue (2-methylpropanoyl)transferase] S-(3-methylbutanoyl)dihydrolipoyllysine + CO2 (R01702, EC 1.2.4.4). Catalysed by 2-oxoisovalerate dehydrogenase E1 component subunit alpha: bckdha; 2-oxoisovalerate dehydrogenase E1 component subunit beta: bckdhb.
  L-Arginine <=> N(omega)-Hydroxyarginine. L-Arginine + Oxygen + NADPH + H+ <=> N(omega)-Hydroxyarginine + NADP+ + H2O (R00558, EC 1.14.13.39). Catalysed by nitric-oxide synthase, brain: nos1 (117944931).
  N(omega)-Hydroxyarginine <=> Nitric oxide. NADPH + 2 N(omega)-Hydroxyarginine + 2 Oxygen + H+ <=> NADP+ + 2 Nitric oxide + 2 L-Citrulline + 2 H2O (R00111, EC 1.14.13.39). Catalysed by nitric-oxide synthase, brain: nos1.
  4-Guanidinobutanoate <=> 4-Aminobutanoate. L-Arginine + 4-Aminobutanoate <=> L-Ornithine + 4-Guanidinobutanoate (R01989, EC 2.1.4.1). Catalysed by glycine amidinotransferase: gatm.
  4-Aminobutanoate <=> Homocarnosine. Homocarnosine + H2O <=> 4-Aminobutanoate + L-Histidine (R01992, EC 3.4.13.18). Catalysed by cytosolic nonspecific dipeptidase: cndp2.
  4-Guanidinobutanoate <=> 4-Aminobutanoate. 4-Guanidinobutanoate + H2O <=> 4-Aminobutanoate + Urea (R01990, EC 3.5.3.7). Catalysed by taurocyamine/4-guanidinobutanoate/3-guanidinopropanoate hydrolase: agmat (117947119).
  D-Arginine <=> 5-Guanidino-2-oxopentanoate. D-Arginine + H2O + Oxygen <=> 5-Guanidino-2-oxopentanoate + Ammonia + Hydrogen peroxide (R02923, EC 1.4.3.3). Catalysed by D-amino-acid oxidase: 117944970.
  L-Citrulline <=> L-Arginine. 2 L-Arginine + 4 Oxygen + 3 NADPH + 3 H+ <=> 2 Nitric oxide + 2 L-Citrulline + 3 NADP+ + 4 H2O (R00557, EC 1.14.13.39). Catalysed by nitric-oxide synthase, brain: nos1.
  Pyridoxal phosphate <=> Pyridoxamine phosphate. Pyridoxamine phosphate + H2O + Oxygen <=> Pyridoxal phosphate + Ammonia + Hydrogen peroxide (R00277, EC 1.4.3.5). Catalysed by pyridoxamine 5'-phosphate oxidase: pnpo.
  Pyridoxamine phosphate <=> Pyridoxamine. ATP + Pyridoxamine <=> ADP + Pyridoxamine phosphate (R02493, EC 2.7.1.35). Catalysed by pyridoxine kinase: pdxkb, 117960512.
  Pyridoxamine phosphate <=> Pyridoxamine. Pyridoxamine + Orthophosphate <=> Pyridoxamine phosphate + H2O (R02494, EC 3.1.3.74). Catalysed by pyridoxal phosphatase: pdxp; pyridoxal phosphate phosphatase PHOSPHO2: phospho2.
  D-Gluconic acid <=> 6-Phospho-D-gluconate. ATP + D-Gluconic acid <=> ADP + 6-Phospho-D-gluconate (R01737, EC 2.7.1.12). Catalysed by gluconokinase: 117944382.
  Tryptamine <=> Indole-3-acetaldehyde. Tryptamine + H2O + Oxygen <=> Indole-3-acetaldehyde + Ammonia + Hydrogen peroxide (R02173, EC 1.4.3.22, 1.4.3.4). Catalysed by monoamine oxidase: maoa, si:ch211-127i16.2; diamine oxidase: aoc1 (117937727).
  Pregnenolone <=> 3beta-Hydroxypregn-5-en-20-one sulfate. Pregnenolone + Sulfate <=> 3beta-Hydroxypregn-5-en-20-one sulfate + H2O (R08942, EC 3.1.6.2). Catalysed by steryl-sulfatase: sts.
  Pregnenolone <=> 3beta-Hydroxypregn-5-en-20-one sulfate. Pregnenolone + 3'-Phosphoadenylyl sulfate <=> 3beta-Hydroxypregn-5-en-20-one sulfate + Adenosine 3',5'-bisphosphate (R08978, EC 2.8.2.2). Catalysed by alcohol sulfotransferase: 117945698, 117945699.
  17alpha-Hydroxyprogesterone <=> Androstenedione. 17alpha-Hydroxyprogesterone + [Reduced NADPH---hemoprotein reductase] + Oxygen <=> Androstenedione + Acetate + [Oxidized NADPH---hemoprotein reductase] + H2O (R08518, EC 1.14.14.32). Catalysed by steroid 17alpha-monooxygenase / 17alpha-hydroxyprogesterone deacetylase: 117935140, cyp17a1.
  Androstenedione <=> 11beta-Hydroxyandrost-4-ene-3,17-dione. 2 Reduced adrenal ferredoxin + Androstenedione + Oxygen + 2 H+ <=> 11beta-Hydroxyandrost-4-ene-3,17-dione + 2 Oxidized adrenal ferredoxin + H2O (R02725, EC 1.14.15.4). Catalysed by steroid 11beta-monooxygenase: 117946724.
  11beta-Hydroxyandrost-4-ene-3,17-dione <=> Adrenosterone. 11beta-Hydroxyandrost-4-ene-3,17-dione + NADP+ <=> Adrenosterone + NADPH + H+ (R04758, EC 1.1.1.146). Catalysed by corticosteroid 11-beta-dehydrogenase isozyme 1: hsd11b1la.
  Androstenedione <=> 5alpha-Androstane-3,17-dione. 5alpha-Androstane-3,17-dione + NADP+ <=> Androstenedione + NADPH + H+ (R10242, EC 1.3.1.22). Catalysed by 3-oxo-5-alpha-steroid 4-dehydrogenase 1: srd5a1; 3-oxo-5-alpha-steroid 4-dehydrogenase 2: srd5a2b; 3-oxo-5-alpha-steroid 4-dehydrogenase 3 / polyprenol reductase: srd5a3.
  5alpha-Androstane-3,17-dione <=> Dihydrotestosterone. 5alpha-Androstane-3,17-dione + NADPH + H+ <=> Dihydrotestosterone + NADP+ (R13220, EC 1.1.1.64). Catalysed by testosterone 17beta-dehydrogenase (NADP+): hsd17b3.
  Androsterone <=> 5alpha-Androstane-3,17-dione. Androsterone + NAD+ <=> 5alpha-Androstane-3,17-dione + NADH + H+ (R02476, EC 1.1.1.-). Catalysed by 11-cis-retinol dehydrogenase / 3alpha-hydroxysteroid dehydrogenase: rdh5.
  Androsterone <=> Androsterone glucuronide. Androsterone + UDP-glucuronate <=> Androsterone glucuronide + UDP (R02478, EC 2.4.1.17). Catalysed by glucuronosyltransferase: 117934781, 117934783, 117936810, 117944407, 117944570, ugt2b3, 117949182, 117949188, 117949195, 117949640, 117952652, 117954803, ugt5d1.
  Progesterone <=> 5beta-Pregnane-3,20-dione. 5beta-Pregnane-3,20-dione + Acceptor <=> Progesterone + Reduced acceptor (R02215, EC 1.3.99.6). Catalysed by 3-oxo-5-beta-steroid 4-dehydrogenase: 117938861, 117948477.
  Progesterone <=> 11beta-Hydroxyprogesterone. Progesterone + 2 Reduced ferredoxin + Oxygen + 2 H+ <=> 11beta-Hydroxyprogesterone + 2 Oxidized ferredoxin + H2O (R02218, EC 1.14.15.4). Catalysed by steroid 11beta-monooxygenase: 117946724.
  11beta-Hydroxyprogesterone <=> Corticosterone. 11beta-Hydroxyprogesterone + [Reduced NADPH---hemoprotein reductase] + Oxygen <=> Corticosterone + [Oxidized NADPH---hemoprotein reductase] + H2O (R03849, EC 1.14.14.16). Catalysed by steroid 21-monooxygenase: cyp21a2.
  Progesterone <=> 5beta-Pregnane-3,20-dione. Progesterone + NADPH + H+ <=> 5beta-Pregnane-3,20-dione + NADP+ (R02219, EC 1.3.1.3). Catalysed by 3-oxo-5-beta-steroid 4-dehydrogenase: 117938861, 117948477.
  Dehydroepiandrosterone <=> Dehydroepiandrosterone sulfate. Dehydroepiandrosterone sulfate + H2O <=> Dehydroepiandrosterone + Sulfate (R03404, EC 3.1.6.2). Catalysed by steryl-sulfatase: sts.
  Dehydroepiandrosterone <=> Dehydroepiandrosterone sulfate. 3'-Phosphoadenylyl sulfate + Dehydroepiandrosterone <=> Adenosine 3',5'-bisphosphate + Dehydroepiandrosterone sulfate (R03405, EC 2.8.2.2). Catalysed by alcohol sulfotransferase: 117945698, 117945699.
  Estrone <=> Estradiol-17beta. Estradiol-17beta + NAD+ <=> Estrone + NADH + H+ (R02352, EC 1.1.1.62). Catalysed by 17beta-estradiol 17-dehydrogenase: hsd17b1 (117958480); 17beta-estradiol 17-dehydrogenase / very-long-chain 3-oxoacyl-CoA reductase: hsd17b12b (117945771), hsd17b12a (117948977), hsd20b2 (117955933); 17beta-estradiol 17-dehydrogenase / 3alpha(17beta)-hydroxysteroid dehydrogenase (NAD+) / 3-oxoacyl-[acyl-carrier protein] reductase alpha subunit: hsd17b8; 17beta-estradiol 17-dehydrogenase / 3beta-hydroxysteroid 3-dehydrogenase: hsd17b7, 117954002.
  Estradiol-17beta <=> 19-Oxotestosterone. 19-Oxotestosterone + Oxygen + [Reduced NADPH---hemoprotein reductase] <=> Estradiol-17beta + Formate + [Oxidized NADPH---hemoprotein reductase] + H2O (R03087, EC 1.14.14.14). Catalysed by aromatase: cyp19a1a, 117949645.
  19-Oxotestosterone <=> 19-Hydroxytestosterone. 19-Hydroxytestosterone + [Reduced NADPH---hemoprotein reductase] + Oxygen <=> 19-Oxotestosterone + [Oxidized NADPH---hemoprotein reductase] + 2 H2O (R04761, EC 1.14.14.14). Catalysed by aromatase: cyp19a1a, 117949645.
  19-Hydroxytestosterone <=> Testosterone. Testosterone + [Reduced NADPH---hemoprotein reductase] + Oxygen <=> 19-Hydroxytestosterone + [Oxidized NADPH---hemoprotein reductase] + H2O (R02501, EC 1.14.14.14). Catalysed by aromatase: cyp19a1a, 117949645.
  Testosterone <=> Androstenediol. Testosterone + H+ + NADH <=> Androstenediol + NAD+ (R02499, EC 1.1.1.145, 5.3.3.1). Catalysed by 3beta-hydroxy-Delta5-steroid dehydrogenase / steroid Delta-isomerase: hsd3b1.
  Estriol <=> 16alpha-Hydroxyestrone. Estriol + NAD+ <=> 16alpha-Hydroxyestrone + NADH + H+ (R04681, EC 1.1.1.62). Catalysed by 17beta-estradiol 17-dehydrogenase: hsd17b1; 17beta-estradiol 17-dehydrogenase / very-long-chain 3-oxoacyl-CoA reductase: hsd17b12b, hsd17b12a, hsd20b2; 17beta-estradiol 17-dehydrogenase / 3alpha(17beta)-hydroxysteroid dehydrogenase (NAD+) / 3-oxoacyl-[acyl-carrier protein] reductase alpha subunit: hsd17b8; 17beta-estradiol 17-dehydrogenase / 3beta-hydroxysteroid 3-dehydrogenase: hsd17b7, 117954002.
  Estriol <=> 16alpha-Hydroxyestrone. Estriol + NADP+ <=> 16alpha-Hydroxyestrone + NADPH + H+ (R04682, EC 1.1.1.62). Catalysed by 17beta-estradiol 17-dehydrogenase: hsd17b1; 17beta-estradiol 17-dehydrogenase / very-long-chain 3-oxoacyl-CoA reductase: hsd17b12b, hsd17b12a, hsd20b2; 17beta-estradiol 17-dehydrogenase / 3alpha(17beta)-hydroxysteroid dehydrogenase (NAD+) / 3-oxoacyl-[acyl-carrier protein] reductase alpha subunit: hsd17b8; 17beta-estradiol 17-dehydrogenase / 3beta-hydroxysteroid 3-dehydrogenase: hsd17b7, 117954002.
  Estrone <=> Estradiol-17beta. Estradiol-17beta + NADP+ <=> Estrone + NADPH + H+ (R02353, EC 1.1.1.62). Catalysed by 17beta-estradiol 17-dehydrogenase: hsd17b1; 17beta-estradiol 17-dehydrogenase / very-long-chain 3-oxoacyl-CoA reductase: hsd17b12b, hsd17b12a, hsd20b2; 17beta-estradiol 17-dehydrogenase / 3alpha(17beta)-hydroxysteroid dehydrogenase (NAD+) / 3-oxoacyl-[acyl-carrier protein] reductase alpha subunit: hsd17b8; 17beta-estradiol 17-dehydrogenase / 3beta-hydroxysteroid 3-dehydrogenase: hsd17b7, 117954002.
  Estrone <=> 16alpha-Hydroxyestrone. Estrone + H+ + Oxygen + NADPH <=> 16alpha-Hydroxyestrone + NADP+ + H2O (R02356, EC 1.14.14.1). Catalysed by cytochrome P450 family 3 subfamily A: 117947469, 117952941, 117960056.
  Thymine <=> Thymidine. Thymidine + Orthophosphate <=> Thymine + 2-Deoxy-D-ribose 1-phosphate (R01570, EC 2.4.2.4). Catalysed by thymidine phosphorylase: tymp (117938490).
  Thymidine <=> dTMP. ATP + Thymidine <=> ADP + dTMP (R01567, EC 2.7.1.21). Catalysed by thymidine kinase: tk1 (117936689), tk2 (117960957).
  dTMP <=> dTDP. dTDP + H2O <=> dTMP + Orthophosphate (R02092, EC 3.6.1.5). Catalysed by apyrase: entpd1, entpd3.
  dTDP <=> dTTP. dTTP + H2O <=> dTDP + Orthophosphate (R02095, EC 3.6.1.5). Catalysed by apyrase: entpd1, entpd3.
  dTTP <=> dTMP. dTTP + H2O <=> dTMP + Diphosphate (R11323, EC 3.6.1.9, 3.6.1.-). Catalysed by ectonucleotide pyrophosphatase/phosphodiesterase family member 1/3: 117956460, enpp1; putative bifunctional nucleoside triphosphate pyrophosphatase / methyltransferase: asmtl.
  Thymidine <=> dTMP. dTMP + H2O <=> Thymidine + Orthophosphate (R01569, EC 3.1.3.5, 3.1.3.89). Catalysed by 5'-nucleotidase: 117936146, 117937424, nt5c2b, nt5c1aa, nt5c2l1, nt5c2a, 117961717; 5'-deoxynucleotidase: hddc2; 5'-nucleotidase: 117936277, nt5e.
  iGb4-Cer + UDP-N-acetyl-D-galactosamine <=> (Gal)2 (GalNAc)2 (Glc)1 (Cer)1. UDP-N-acetyl-D-galactosamine + iGb4-Cer <=> UDP + G02977 (R11322, EC 2.4.1.88). Catalysed by globoside alpha-N-acetylgalactosaminyltransferase: 117941309, 117944096, 117945063.
  Thomsen-Friedenreich antigen <=> Sialyl T antigen. CMP-N-acetylneuraminate + Thomsen-Friedenreich antigen <=> CMP + Sialyl T antigen (R05913, EC 2.4.3.4). Catalysed by beta-galactoside alpha-2,3-sialyltransferase (sialyltransferase 4A): 117956835; beta-galactoside alpha-2,3-sialyltransferase (sialyltransferase 4B): st3gal2 (117948446).
  Sialyl T antigen <=> (Gal)1 (GalNAc)1 (Neu5Ac)2 (Ser/Thr)1. CMP-N-acetylneuraminate + Sialyl T antigen <=> CMP + G00027 (R05914, EC 2.4.3.3, 2.4.3.7). Catalysed by N-acetylgalactosaminide alpha-2,6-sialyltransferase (sialyltransferase 7C): st6galnac3 (117953946); N-acetylgalactosaminide alpha-2,6-sialyltransferase (sialyltransferase 7D): st6galnac4 (117959873); alpha-N-acetylgalactosaminide alpha-2,6-sialyltransferase (sialyltransferase 7A): 117936449; alpha-N-acetylgalactosaminide alpha-2,6-sialyltransferase (sialyltransferase 7B): st6galnac (117936685).
  (GalNAc)1 (GlcNAc)1 (Ser/Thr)1 <=> (Gal)1 (GalNAc)1 (GlcNAc)1 (Ser/Thr)1. UDP-D-galactose + G00031 <=> UDP + G00032 (R07628, EC 2.4.1.-). Catalysed by beta-1,4-galactosyltransferase 5: b4galt5.
  Biotin <=> Biotinyl-5'-AMP. ATP + Biotin <=> Diphosphate + Biotinyl-5'-AMP (R01074, EC 6.3.4.10, 6.3.4.11, 6.3.4.15, 6.3.4.9). Catalysed by biotin---protein ligase: hlcs (117955796).
  Biotinyl-5'-AMP <=> Holo-[carboxylase]. Biotinyl-5'-AMP + Apo-[carboxylase] <=> AMP + Holo-[carboxylase] (R05145, EC 6.3.4.10, 6.3.4.11, 6.3.4.15, 6.3.4.9). Catalysed by biotin---protein ligase: hlcs.
  HCO3- <=> CO2. HCO3- + H+ <=> CO2 + H2O (R10092, EC 4.2.1.1). Catalysed by carbonic anhydrase: ca14 (117946733), ca6 (117947281), ca12 (117948539), ca5a (117948974), ca7 (117950941), ca8 (117953895), car15 (117959074); carbonic anhydrase 2: 117937833, cahz (117954648); carbonic anhydrase 4: ca15b (117937320), 117937325, ca4b (117942182), 117955007, 117955008, ca4c (117955387).
  Starch <=> alpha-D-Glucose. Starch + H2O <=> D-Glucose + Starch (R01790, EC 3.2.1.3). Catalysed by maltase-glucoamylase: si.
  Starch <=> Dextrin. Starch <=> Dextrin + Maltose (R02112, EC 3.2.1.1). Catalysed by alpha-amylase: 117954550.
  Maltodextrin <=> Maltose. Maltodextrin + H2O <=> Maltose (R11262, EC 3.2.1.1). Catalysed by alpha-amylase: 117954550.
  Maltose <=> D-Glucose. Maltose + H2O <=> 2 D-Glucose (R00028, EC 3.2.1.20). Catalysed by maltase-glucoamylase: si; lysosomal alpha-glucosidase: gaa, si:ch73-12o23.1; neutral alpha-glucosidase C: ganc.
  S-Adenosyl-L-homocysteine <=> S-Adenosyl-L-methionine. S-Adenosyl-L-methionine + Glycine <=> S-Adenosyl-L-homocysteine + Sarcosine (R00367, EC 2.1.1.20). Catalysed by glycine N-methyltransferase: gnmt (117935637).
  6-Pyruvoyltetrahydropterin <=> 6-Lactoyl-5,6,7,8-tetrahydropterin. 6-Lactoyl-5,6,7,8-tetrahydropterin + NADP+ <=> 6-Pyruvoyltetrahydropterin + NADPH + H+ (R04285, EC 1.1.1.184, 1.1.1.21). Catalysed by aldehyde reductase: 117938468; carbonyl reductase 1: cbr1 (117960675).
  6-Lactoyl-5,6,7,8-tetrahydropterin <=> Tetrahydrobiopterin. Tetrahydrobiopterin + NADP+ <=> 6-Lactoyl-5,6,7,8-tetrahydropterin + NADPH + H+ (R01813, EC 1.1.1.153). Catalysed by sepiapterin reductase: spra.
  Tetrahydrobiopterin <=> Dihydrobiopterin. Dihydrobiopterin + NADH + H+ <=> Tetrahydrobiopterin + NAD+ (R01793, EC 1.5.1.34). Catalysed by dihydropteridine reductase: qdpra (117952002).
  7,8-Dihydrobiopterin <=> Sepiapterin. 7,8-Dihydrobiopterin + NADP+ <=> Sepiapterin + NADPH + H+ (R02975, EC 1.1.1.153, 1.1.1.184). Catalysed by sepiapterin reductase: spra; carbonyl reductase 1: cbr1.
  Tetrahydrobiopterin <=> Dihydrobiopterin. Dihydrobiopterin + NADPH + H+ <=> Tetrahydrobiopterin + NADP+ (R01794, EC 1.5.1.34). Catalysed by dihydropteridine reductase: qdpra.
  Tetrahydrobiopterin <=> 4a-Hydroxytetrahydrobiopterin. L-Phenylalanine + Tetrahydrobiopterin + Oxygen <=> L-Tyrosine + 4a-Hydroxytetrahydrobiopterin (R07211, EC 1.14.16.1). Catalysed by phenylalanine-4-hydroxylase: pah.
  4a-Hydroxytetrahydrobiopterin <=> Dihydrobiopterin. 4a-Hydroxytetrahydrobiopterin <=> Dihydrobiopterin + H2O (R04734, EC 4.2.1.96). Catalysed by 4a-hydroxytetrahydrobiopterin dehydratase: 117955611, pcbd1 (117960082).
  Tetrahydrobiopterin <=> 4a-Hydroxytetrahydrobiopterin. L-Tyrosine + Tetrahydrobiopterin + Oxygen <=> 3,4-Dihydroxy-L-phenylalanine + 4a-Hydroxytetrahydrobiopterin (R07212, EC 1.14.16.2). Catalysed by tyrosine 3-monooxygenase: th2, th.
  Tetrahydrobiopterin <=> 4a-Hydroxytetrahydrobiopterin. L-Tryptophan + Tetrahydrobiopterin + Oxygen <=> 5-Hydroxy-L-tryptophan + 4a-Hydroxytetrahydrobiopterin (R07213, EC 1.14.16.4). Catalysed by tryptophan 5-monooxygenase: 117947847, tph1a.
  Tetrahydrobiopterin <=> 6-(1'-Hydroxy-2'-oxopropyl)-tetrahydropterin. Tetrahydrobiopterin + NADP+ <=> 6-(1'-Hydroxy-2'-oxopropyl)-tetrahydropterin + NADPH + H+ (R11764, EC 1.1.1.21). Catalysed by aldehyde reductase: 117938468.
  6-(1'-Hydroxy-2'-oxopropyl)-tetrahydropterin <=> 6-Pyruvoyltetrahydropterin. 6-(1'-Hydroxy-2'-oxopropyl)-tetrahydropterin + NADP+ <=> 6-Pyruvoyltetrahydropterin + NADPH + H+ (R11763, EC 1.1.1.153). Catalysed by sepiapterin reductase: spra.
  Tetrahydrobiopterin <=> 7,8-Dihydrobiopterin. Tetrahydrobiopterin + NADP+ <=> 7,8-Dihydrobiopterin + NADPH + H+ (R11765, EC 1.5.1.3). Catalysed by dihydrofolate reductase: dhfr, zgc:153031.
  Naringenin <=> Naringenin 7-O-beta-D-glucoside. Naringenin 7-O-beta-D-glucoside + H2O <=> Naringenin + beta-D-Glucose (R13081, EC 3.2.1.21). Catalysed by beta-glucosidase: gba3.
  N-Acetylneuraminate <=> N-Acetyl-D-mannosamine. N-Acetylneuraminate <=> N-Acetyl-D-mannosamine + Pyruvate (R01811, EC 4.1.3.3). Catalysed by N-acetylneuraminate lyase: npl (117950947).
  Tyramine <=> 4-Hydroxyphenylacetaldehyde. Tyramine + H2O + Oxygen <=> 4-Hydroxyphenylacetaldehyde + Ammonia + Hydrogen peroxide (R02382, EC 1.4.3.21, 1.4.3.4). Catalysed by monoamine oxidase: maoa, si:ch211-127i16.2; primary-amine oxidase: aoc2.
  Very-long-chain acyl-CoA <=> Very-long-chain trans-2,3-dehydroacyl-CoA. Very-long-chain acyl-CoA + NADP+ <=> Very-long-chain trans-2,3-dehydroacyl-CoA + NADPH + H+ (R10828, EC 1.3.1.93). Catalysed by very-long-chain enoyl-CoA reductase: 117937872, tecra (117958745), tecrb (117959246).
  1,3-Diaminopropane <=> 3-Aminopropanal. 1,3-Diaminopropane + Oxygen + H2O <=> 3-Aminopropanal + Ammonia + Hydrogen peroxide (R03139, EC 1.4.3.21). Catalysed by primary-amine oxidase: aoc2.
  (S)-4-Hydroxymandelonitrile <=> Dhurrin. Dhurrin + H2O <=> (S)-4-Hydroxymandelonitrile + beta-D-Glucose (R10035, EC 3.2.1.21). Catalysed by beta-glucosidase: gba3.
  Sphinganine <=> Sphinganine 1-phosphate. ATP + Sphinganine <=> ADP + Sphinganine 1-phosphate (R02976, EC 2.7.1.91). Catalysed by sphingosine kinase: sphk2, 117951768, 117957515.
  Sphinganine 1-phosphate <=> Ethanolamine phosphate. Sphinganine 1-phosphate <=> Ethanolamine phosphate + Hexadecanal (R02464, EC 4.1.2.27). Catalysed by sphinganine-1-phosphate aldolase: sgpl1.
  Ethanolamine phosphate <=> Acetaldehyde. Ethanolamine phosphate + H2O <=> Acetaldehyde + Ammonia + Orthophosphate (R00748, EC 4.2.3.2). Catalysed by ethanolamine-phosphate phospho-lyase: etnppl (117934714).
  Sphinganine <=> Dihydroceramide. Dihydroceramide + H2O <=> Fatty acid + Sphinganine (R06518, EC 3.5.1.23). Catalysed by dihydroceramidase: acer3 (117955112); acid ceramidase: asah1b.
  Sphinganine <=> Sphinganine 1-phosphate. Sphinganine 1-phosphate + H2O <=> Sphinganine + Orthophosphate (R06520, EC 3.1.3.4). Catalysed by phospholipid phosphatase: plpp2a, 117944222, plpp3, plpp2b, 117954286, ppap2d, 117959273, plpp1a; sphingosine-1-phosphate phosphatase 1: sgpp1 (117935889), 117961121; sphingosine-1-phosphate phosphotase 2: sgpp2 (117939798).
  Phytosphingosine <=> Phytoceramide. Phytoceramide + H2O <=> Fatty acid + Phytosphingosine (R06528, EC 3.5.1.23). Catalysed by acid ceramidase: asah1b.
  N-Acylsphingosine <=> Ceramide 1-phosphate. ATP + N-Acylsphingosine <=> ADP + Ceramide 1-phosphate (R01495, EC 2.7.1.138). Catalysed by ceramide kinase: cerk (117938862), zgc:158263 (117947767), 117949035.
  N-Acylsphingosine <=> Sphingosine. Acyl-CoA + Sphingosine <=> CoA + N-Acylsphingosine (R01496, EC 2.3.1.291, 2.3.1.297, 2.3.1.298, 2.3.1.299). Catalysed by sphingoid base N-stearoyltransferase: cers1; sphingoid base N-palmitoyltransferase: cers5, 117947484, cers6; very-long-chain ceramide synthase: cers2b, 117950656, 117953649, cers2a; very-long-chain ceramide synthase / ultra-long-chain ceramide synthase: cers3a, cers3b.
  Sphingosine <=> Psychosine. UDP-alpha-D-galactose + Sphingosine <=> UDP + Psychosine (R01928, EC 2.4.1.47). Catalysed by ceramide galactosyltransferase: ugt8.
  Sphingosine <=> Sphingosine 1-phosphate. Sphingosine 1-phosphate + H2O <=> Sphingosine + Orthophosphate (R06521, EC 3.1.3.4). Catalysed by phospholipid phosphatase: plpp2a, 117944222, plpp3, plpp2b, 117954286, ppap2d, 117959273, plpp1a; sphingosine-1-phosphate phosphatase 1: sgpp1, 117961121; sphingosine-1-phosphate phosphotase 2: sgpp2.
  Sphingosine <=> Psychosine. Psychosine + H2O <=> D-Galactose + Sphingosine (R13179, EC 3.2.1.46). Catalysed by galactosylceramidase: galcb (117935887).
  N-Acylsphingosine <=> Glucosylceramide. Glucosylceramide + H2O <=> D-Glucose + N-Acylsphingosine (R01498, EC 3.2.1.45). Catalysed by glucosylceramidase: gba1 (117946723); non-lysosomal glucosylceramidase: gba2 (117962162).
  N-Acylsphingosine <=> Sphingomyelin. Sphingomyelin + H2O <=> N-Acylsphingosine + Choline phosphate (R02541, EC 3.1.4.12). Catalysed by sphingomyelin phosphodiesterase: smpd1 (117956143); sphingomyelin phosphodiesterase 2: smpd2b (117943665); sphingomyelin phosphodiesterase 3: smpd5 (117946589), smpd3 (117948749); sphingomyelin phosphodiesterase 4: 117943371; ectonucleotide pyrophosphatase/phosphodiesterase family member 7: zgc:153896 (117941107), 117958190.
  N-Acylsphingosine <=> Galactosylceramide. Galactosylceramide + H2O <=> D-Galactose + N-Acylsphingosine (R03617, EC 3.2.1.46). Catalysed by galactosylceramidase: galcb.
  Galactosylceramide <=> GM4. Galactosylceramide + N-Acetylneuraminate <=> GM4 + H2O (R04018, EC 3.2.1.18). Catalysed by sialidase-1: neu1 (117956290); sialidase-2/3/4: neu4 (117938352), neu3.1 (117955039).
  Galactosylceramide <=> Sulfatide. Sulfatide + H2O <=> Galactosylceramide + Sulfate (R04856, EC 3.1.6.8). Catalysed by arylsulfatase A: arsa (117949561).
  N-Acylsphingosine <=> Ceramide 1-phosphate. Ceramide 1-phosphate + H2O <=> N-Acylsphingosine + Orthophosphate (R06522, EC 3.1.3.4). Catalysed by phospholipid phosphatase: plpp2a, 117944222, plpp3, plpp2b, 117954286, ppap2d, 117959273, plpp1a; sphingosine-1-phosphate phosphatase 1: sgpp1, 117961121; sphingosine-1-phosphate phosphotase 2: sgpp2.
  N-Acylsphingosine <=> Sphingomyelin. N-Acylsphingosine + Phosphatidylcholine <=> Sphingomyelin + 1,2-Diacyl-sn-glycerol (R08969, EC 2.7.8.27). Catalysed by sphingomyelin synthase / ceramide phosphoethanolamine synthase / phosphatidylethanolamine phospholipase C: 117934650, sgms2a (117959948), zgc:91976 (117960052).
  S-(Hydroxymethyl)glutathione <=> S-Formylglutathione. S-(Hydroxymethyl)glutathione + NAD+ <=> S-Formylglutathione + NADH + H+ (R06983, EC 1.1.1.284). Catalysed by S-(hydroxymethyl)glutathione dehydrogenase / alcohol dehydrogenase: 117935636, 117951574, 117951616.
  S-Formylglutathione <=> Formate. S-Formylglutathione + H2O <=> Formate + Glutathione (R00527, EC 3.1.2.12). Catalysed by S-formylglutathione hydrolase: esd (117952696).
  (GlcNAc)2 (Man)5 (Asn)1 <=> (GlcNAc)3 (Man)5 (Asn)1. UDP-N-acetyl-D-glucosamine + G00012 <=> UDP + G00013 (R05983, EC 2.4.1.101). Catalysed by alpha-1,3-mannosyl-glycoprotein beta-1,2-N-acetylglucosaminyltransferase: mgat1a (117946553), mgat1b (117956584).
  (GalNAc)2 (GlcA)1 (S)2 <=> DWA-2. G12336 + H2O <=> DWA-2 + N-Acetylgalactosamine 4-sulfate (R07825, EC 3.2.1.35). Catalysed by hyaluronoglucosaminidase: 117938381, hyal2a, hyal1, hyal2b, si:dkey-72l14.3, hyal4, hyal6, 117949735, 117949736.
  Molybdoenzyme molybdenum cofactor <=> Thio-molybdenum cofactor. Molybdoenzyme molybdenum cofactor + L-Cysteine + Reduced acceptor + H+ <=> Thio-molybdenum cofactor + L-Alanine + H2O + Acceptor (R11583, EC 2.8.1.9). Catalysed by molybdenum cofactor sulfurtransferase: mocos (117960601).
  Dopamine <=> 3,4-Dihydroxyphenylacetaldehyde. Dopamine + H2O + Oxygen <=> 3,4-Dihydroxyphenylacetaldehyde + Ammonia + Hydrogen peroxide (R04300, EC 1.4.3.21, 1.4.3.4). Catalysed by monoamine oxidase: maoa, si:ch211-127i16.2; primary-amine oxidase: aoc2.
  Dopamine <=> 3-Methoxytyramine. S-Adenosyl-L-methionine + Dopamine <=> S-Adenosyl-L-homocysteine + 3-Methoxytyramine (R04301, EC 2.1.1.6). Catalysed by catechol O-methyltransferase: tomt (117942208), comtb (117942928), 117952171.
  3-Methoxytyramine <=> 3-Methoxy-4-hydroxyphenylacetaldehyde. 3-Methoxytyramine + H2O + Oxygen <=> 3-Methoxy-4-hydroxyphenylacetaldehyde + Hydrogen peroxide + Ammonia (R04890, EC 1.4.3.4). Catalysed by monoamine oxidase: maoa, si:ch211-127i16.2.
  3-Methoxy-4-hydroxyphenylacetaldehyde <=> Homovanillate. 3-Methoxy-4-hydroxyphenylacetaldehyde + NAD+ + H2O <=> Homovanillate + NADH + H+ (R04888, EC 1.2.1.5). Catalysed by aldehyde dehydrogenase (NAD(P)+): aldh3b4, aldh3b1.
  Homovanillate <=> 3,4-Dihydroxyphenylacetate. S-Adenosyl-L-methionine + 3,4-Dihydroxyphenylacetate <=> S-Adenosyl-L-homocysteine + Homovanillate (R03304, EC 2.1.1.6). Catalysed by catechol O-methyltransferase: tomt, comtb, 117952171.
  3-Methoxy-4-hydroxyphenylacetaldehyde <=> Homovanillate. 3-Methoxy-4-hydroxyphenylacetaldehyde + NADP+ + H2O <=> Homovanillate + NADPH + H+ (R04889, EC 1.2.1.5). Catalysed by aldehyde dehydrogenase (NAD(P)+): aldh3b4, aldh3b1.
  gamma-L-Glutamyl-L-cysteine <=> 5-Oxoproline + L-Cysteine (R02743, EC 4.3.2.9). Catalysed by gamma-glutamylcyclotransferase: ggctb (117946539), ggcta (117957359).
  5-Oxoproline <=> L-Glutamate. ATP + 5-Oxoproline + 2 H2O <=> ADP + Orthophosphate + L-Glutamate (R00251, EC 3.5.2.9). Catalysed by 5-oxoprolinase (ATP-hydrolysing): oplah (117937783).
  Propanoate <=> Propanoyl-CoA. ATP + Propanoate + CoA <=> AMP + Diphosphate + Propanoyl-CoA (R00925, EC 6.2.1.1, 6.2.1.17). Catalysed by acetyl-CoA synthetase: 117948299, acss2l, acss1; propionyl-CoA synthetase: acss3 (117938731).
  D-Tagatose 6-phosphate <=> D-Tagatose 1,6-bisphosphate. D-Tagatose 6-phosphate + ATP <=> D-Tagatose 1,6-bisphosphate + ADP (R03236, EC 2.7.1.11). Catalysed by 6-phosphofructokinase 1: pfkpa, pfkmb, 117948064, pfkla, 117954131.
  D-Tagatose 6-phosphate <=> D-Tagatose 1,6-bisphosphate. CTP + D-Tagatose 6-phosphate <=> CDP + D-Tagatose 1,6-bisphosphate (R03237, EC 2.7.1.11). Catalysed by 6-phosphofructokinase 1: pfkpa, pfkmb, 117948064, pfkla, 117954131.
  D-Tagatose 6-phosphate <=> D-Tagatose 1,6-bisphosphate. UTP + D-Tagatose 6-phosphate <=> UDP + D-Tagatose 1,6-bisphosphate (R03238, EC 2.7.1.11). Catalysed by 6-phosphofructokinase 1: pfkpa, pfkmb, 117948064, pfkla, 117954131.
  D-Tagatose 6-phosphate <=> D-Tagatose 1,6-bisphosphate. ITP + D-Tagatose 6-phosphate <=> IDP + D-Tagatose 1,6-bisphosphate (R03239, EC 2.7.1.11). Catalysed by 6-phosphofructokinase 1: pfkpa, pfkmb, 117948064, pfkla, 117954131.
  D-myo-Inositol 1,4,5-trisphosphate <=> 1D-myo-Inositol 1,4-bisphosphate. D-myo-Inositol 1,4,5-trisphosphate + H2O <=> 1D-myo-Inositol 1,4-bisphosphate + Orthophosphate (R03394, EC 3.1.3.56). Catalysed by inositol polyphosphate 5-phosphatase INPP5A: inpp5l, inpp5a; inositol polyphosphate 5-phosphatase INPP5J/K: inpp5ka, inpp5jb, inpp5kb, inpp5ja.
  1D-myo-Inositol 1,4-bisphosphate <=> myo-Inositol 4-phosphate. 1D-myo-Inositol 1,4-bisphosphate + H2O <=> myo-Inositol 4-phosphate + Orthophosphate (R03393, EC 3.1.3.57). Catalysed by inositol polyphosphate 1-phosphatase: inpp1.
  myo-Inositol 4-phosphate <=> myo-Inositol. myo-Inositol 4-phosphate + H2O <=> myo-Inositol + Orthophosphate (R01186, EC 3.1.3.25). Catalysed by myo-inositol-1(or 4)-monophosphatase: 117937834, 117937839, impa1.
  D-myo-Inositol 1,4,5-trisphosphate <=> 1D-myo-Inositol 1,3,4,5-tetrakisphosphate. 1D-myo-Inositol 1,3,4,5-tetrakisphosphate + H2O <=> D-myo-Inositol 1,4,5-trisphosphate + Orthophosphate (R03434, EC 3.1.3.62). Catalysed by multiple inositol-polyphosphate phosphatase / 2,3-bisphosphoglycerate 3-phosphatase: 117960050, 117960051.
  1D-myo-Inositol 1,3,4,5-tetrakisphosphate <=> 1D-myo-Inositol 1,3,4-trisphosphate. ATP + 1D-myo-Inositol 1,3,4-trisphosphate <=> ADP + 1D-myo-Inositol 1,3,4,5-tetrakisphosphate (R03428, EC 2.7.1.159). Catalysed by inositol-1,3,4-trisphosphate 5/6-kinase / inositol-tetrakisphosphate 1-kinase: itpk1b, 117942589.
  D-myo-Inositol 1,4,5-trisphosphate <=> 1D-myo-Inositol 1,4,5,6-tetrakisphosphate. ATP + D-myo-Inositol 1,4,5-trisphosphate <=> ADP + 1D-myo-Inositol 1,4,5,6-tetrakisphosphate (R05800, EC 2.7.1.151). Catalysed by inositol-polyphosphate multikinase: ipmkb.
  1D-myo-Inositol 1,4,5,6-tetrakisphosphate <=> 1D-myo-Inositol 1,3,4,5,6-pentakisphosphate. ATP + 1D-myo-Inositol 1,4,5,6-tetrakisphosphate <=> ADP + 1D-myo-Inositol 1,3,4,5,6-pentakisphosphate (R05801, EC 2.7.1.151). Catalysed by inositol-polyphosphate multikinase: ipmkb.
  Putrescine <=> 4-Aminobutyraldehyde. Putrescine + Oxygen + H2O <=> 4-Aminobutyraldehyde + Ammonia + Hydrogen peroxide (R01151, EC 1.4.3.22). Catalysed by diamine oxidase: aoc1.
  4-Aminobutyraldehyde <=> 4-Aminobutanoate. 4-Aminobutyraldehyde + NADP+ + H2O <=> 4-Aminobutanoate + NADPH + H+ (R01986, EC 1.2.1.3). Catalysed by aldehyde dehydrogenase (NAD+): 117942112, 117946635, aldh3a2b, aldh16a1; aldehyde dehydrogenase family 9 member A1: 117953527, aldh9a1b; aldehyde dehydrogenase family 7 member A1: aldh7a1.
  4-Aminobutyraldehyde <=> 4-Aminobutanoate. 4-Aminobutyraldehyde + NAD+ + H2O <=> 4-Aminobutanoate + NADH + H+ (R02549, EC 1.2.1.3). Catalysed by aldehyde dehydrogenase (NAD+): 117942112, 117946635, aldh3a2b, aldh16a1; aldehyde dehydrogenase family 9 member A1: 117953527, aldh9a1b; aldehyde dehydrogenase family 7 member A1: aldh7a1.
  N-Methylputrescine <=> 1-Methylpyrrolinium. N-Methylputrescine + Oxygen + H+ <=> 1-Methylpyrrolinium + Hydrogen peroxide + Ammonia (R04027, EC 1.4.3.21). Catalysed by primary-amine oxidase: aoc2.
  Putrescine <=> N-Acetylputrescine. Acetyl-CoA + Putrescine <=> CoA + N-Acetylputrescine (R01154, EC 2.3.1.57). Catalysed by diamine N-acetyltransferase: si:dkey-19b23.15 (117934967), 117937635, 117955686, sat2b (117955904).
  Spermidine <=> Spermine. S-Adenosylmethioninamine + Spermidine <=> 5'-Methylthioadenosine + Spermine (R02869, EC 2.5.1.22). Catalysed by spermine synthase: sms (117955450).
  5-Hydroxy-L-tryptophan <=> 5-Hydroxy-N-formylkynurenine. 5-Hydroxy-L-tryptophan + Oxygen <=> 5-Hydroxy-N-formylkynurenine (R02702, EC 1.13.11.52). Catalysed by indoleamine 2,3-dioxygenase: ido1, 117960787.
  5-Hydroxy-N-formylkynurenine <=> 5-Hydroxykynurenine. 5-Hydroxy-N-formylkynurenine + H2O <=> 5-Hydroxykynurenine + Formate (R04911, EC 3.5.1.9). Catalysed by arylformamidase: afmid.
  L-Noradrenaline <=> 3,4-Dihydroxymandelaldehyde. L-Noradrenaline + H2O + Oxygen <=> 3,4-Dihydroxymandelaldehyde + Ammonia + Hydrogen peroxide (R02532, EC 1.4.3.4). Catalysed by monoamine oxidase: maoa, si:ch211-127i16.2.
  3,4-Dihydroxymandelaldehyde <=> L-Adrenaline. L-Adrenaline + H2O + Oxygen <=> 3,4-Dihydroxymandelaldehyde + Methylamine + Hydrogen peroxide (R02919, EC 1.4.3.4). Catalysed by monoamine oxidase: maoa, si:ch211-127i16.2.
  L-Adrenaline <=> L-Metanephrine. S-Adenosyl-L-methionine + L-Adrenaline <=> S-Adenosyl-L-homocysteine + L-Metanephrine (R02920, EC 2.1.1.6). Catalysed by catechol O-methyltransferase: tomt, comtb, 117952171.
  L-Metanephrine <=> 3-Methoxy-4-hydroxyphenylglycolaldehyde. L-Metanephrine + H2O + Oxygen <=> 3-Methoxy-4-hydroxyphenylglycolaldehyde + Hydrogen peroxide + Methylamine (R04894, EC 1.4.3.4). Catalysed by monoamine oxidase: maoa, si:ch211-127i16.2.
